Model Exported from COBRA Toolbox (hongzhonglu/yeast_GEM_multi_omics_analysis): Fatty acid ester pathway
Organism: Saccharomyces cerevisiae S288C
17 reactions and 16 genes.

reaction | equation | compartment | EC | gene rule | PMID
r_4629: alcohol acyltransferase (hexanoyl-CoA) | ethanol + hexanoyl-CoA <-> CoA + ethyl hexanoate | cytoplasm | - | EHT1 [YBR177C] or EEB1 [YPL095C] | -
r_4630: alcohol acyltransferase (octanoyl-CoA) | ethanol + octanoyl-CoA <-> CoA + ethyl octanoate | cytoplasm | - | EHT1 [YBR177C] or EEB1 [YPL095C] | -
r_4631: alcohol acyltransferase (butyryl-CoA) | ethanol + butanoyl-CoA <-> CoA + ethyl butanoate | cytoplasm | - | EHT1 [YBR177C] or EEB1 [YPL095C] | -
r_4633: alcohol acyltransferase (decanoyl-CoA) | ethanol + decanoyl-CoA <-> CoA + ethyl decanoate | cytoplasm | - | EHT1 [YBR177C] or EEB1 [YPL095C] | -
r_4651: pyruvate decarboxylase (aldedyde-forming) | 2-oxobutanoate + H+ -> CO2 + propanal | cytoplasm | - | PDC6 [YGR087C] or PDC1 [YLR044C] or PDC5 [YLR134W] | -
r_4652: aldehyde dehydrogenase (1-propanol, NAD) | H+ + NADH + propanal -> NAD + propanol | cytoplasm | - | ADH5 [YBR145W] or SFA1 [YDL168W] or ADH1 [YOL086C] | -
r_4654: aldehyde dehydrogenase (1-propanol, NADP) | H+ + NADPH + propanal -> NADP(+) + propanol | cytoplasm | - | ADH7 [YCR105W] or YPR1 [YDR368W] or ADH6 [YMR318C] | -
r_4678: aldehyde dehydrogenase | H2O + NAD + propanal <-> H+ + NADH + propionate | cytoplasm | - | ALD2 [YMR170C] or ALD3 [YMR169C] or ALD4 [YOR374W] | -
r_4660: 2-oxo acid decarboxylase | 4-methylthio-2-oxobutanoate + H+ <-> CO2 + methional | cytoplasm | - | ARO9 [YHR137W] | -
r_4661: aldehyde dehydrogenase (methionol, NAD) | H+ + NADH + methional -> NAD + methionol | cytoplasm | - | ADH5 [YBR145W] or SFA1 [YDL168W] or ADH1 [YOL086C] | -
r_4663: aldehyde dehydrogenase (methionol, NADP) | H+ + NADPH + methional -> NADP(+) + methionol | cytoplasm | - | ADH7 [YCR105W] or YPR1 [YDR368W] or ADH6 [YMR318C] | -
r_4669: pyruvate decarboxylase (hydroxy-phenyl) | 3-(4-hydroxyphenyl)pyruvate + H+ -> CO2 + (4-hydroxyphenyl)acetaldehyde | cytoplasm | - | PDC6 [YGR087C] or PDC1 [YLR044C] or PDC5 [YLR134W] | -
r_4670: aldehyde dehydrogenase (tyrosol, NAD) | H+ + NADH + (4-hydroxyphenyl)acetaldehyde -> NAD + tyrosol | cytoplasm | - | ADH5 [YBR145W] or SFA1 [YDL168W] or ADH1 [YOL086C] | -
r_4672: aldehyde dehydrogenase (tyrosol, NADP) | H+ + NADPH + (4-hydroxyphenyl)acetaldehyde -> NADP(+) + tyrosol | cytoplasm | - | ADH7 [YCR105W] or YPR1 [YDR368W] or ADH6 [YMR318C] | -
r_4680: alcohol acyltransferase (propionyl-CoA) | ethanol + propionyl-CoA <-> CoA + ethyl propionate | cytoplasm | - | EHT1 [YBR177C] or EEB1 [YPL095C] | -
r_4718: isobutyraldehyde dehydrogenase, c | H2O + isobutyraldehyde + NAD <-> 2 H+ + NADH + isobutyrate | cytoplasm | - | ALD4 [YOR374W] or ALD6 [YPL061W] | -
r_4719: 2-methylbutanal dehydrogenase, c | 2-methylbutanal + H2O + NAD <-> 2 H+ + NADH + 2-methylbutyrate | cytoplasm | - | ALD4 [YOR374W] or ALD6 [YPL061W] | -